Cardiolipin Biosynthesis CL(18:4(6Z,9Z,12Z,15Z)/18:0/18:1(9Z)/18:0) (SMP0238149)

Organism: Homo sapiens
Category: Metabolite Pathway / Metabolic

Summary:
Cardiolipin (CL) is an important component of the inner mitochondrial membrane where it constitutes about 20% of the total lipid composition. It is essential for the optimal function of numerous enzymes that are involved in mitochondrial energy metabolism (Wikipedia). Cardiolipin biosynthesis occurs mainly in the mitochondria, but there also exists an alternative synthesis route for CDP-diacylglycerol that takes place in the endoplasmic reticulum. This second route may supplement this pathway. All membrane-localized enzymes are coloured dark green in the image. First, dihydroxyacetone phosphate (or glycerone phosphate) from glycolysis is used by the cytosolic enzyme glycerol-3-phosphate dehydrogenase [NAD(+)] to synthesize sn-glycerol 3-phosphate. Second, the mitochondrial outer membrane enzyme glycerol-3-phosphate acyltransferase esterifies an acyl-group to the sn-1 position of sn-glycerol 3-phosphate to form 1-acyl-sn-glycerol 3-phosphate (lysophosphatidic acid or LPA). Third, the enzyme 1-acyl-sn-glycerol-3-phosphate acyltransferase converts LPA into phosphatidic acid (PA or 1,2-diacyl-sn-glycerol 3-phosphate) by esterifying an acyl-group to the sn-2 position of the glycerol backbone. PA is then transferred to the inner mitochondrial membrane to continue cardiolipin synthesis. Fourth, magnesium-dependent phosphatidate cytidylyltransferase catalyzes the conversion of PA into CDP-diacylglycerol. Fifth, CDP-diacylglycerol--glycerol-3-phosphate 3-phosphatidyltransferase synthesizes phosphatidylglycerophosphate (PGP). Sixth, phosphatidylglycerophosphatase and protein-tyrosine phosphatase dephosphorylates PGP to form phosphatidylglycerol (PG). Last, cardiolipin synthase catalyzes the synthesis of cardiolipin by transferring a phosphatidyl group from a second CDP-diacylglycerol to PG. It requires a divalent metal cation cofactor.

Proteins:
Glycerol-3-phosphate dehydrogenase [NAD(+)], cytoplasmic (GPD1, P21695); 1-Acyl-sn-glycerol-3-phosphate acyltransferase epsilon (AGPAT5, Q9NUQ2); Phosphatidate cytidylyltransferase 2 (CDS2, O95674); CDP-diacylglycerol--glycerol-3-phosphate 3-phosphatidyltransferase, mitochondrial (PGS1, Q32NB8); Phosphatidylglycerophosphatase and protein-tyrosine phosphatase 1 (PTPMT1, Q8WUK0); Cardiolipin synthase (CRLS1, Q9UJA2); Glycerol-3-phosphate acyltransferase

Genes in the diagram:
GPAM

Metabolites:
CDP-DG(18:1(9Z)/18:0); Coenzyme A; Cytidine monophosphate; Cytidine triphosphate; Dihydroxyacetone phosphate; Glycerol 3-phosphate; Hydrogen Ion; LysoPA(18:4(6Z,9Z,12Z,15Z)/0:0); NAD; NADH; PA(18:4(6Z,9Z,12Z,15Z)/18:0); PG(16:0/16:0); Phosphate; Pyrophosphate; Stearidonoyl-CoA; Stearoyl-CoA; Water

Reactions among these elements:
1. Dihydroxyacetone phosphate + NADH => Glycerol 3-phosphate + NAD; catalysed by Glycerol-3-phosphate dehydrogenase [NAD(+)], cytoplasmic (GPD1)
2. Stearidonoyl-CoA + Glycerol 3-phosphate => Coenzyme A + LysoPA(18:4(6Z,9Z,12Z,15Z)/0:0); catalysed by Glycerol-3-phosphate acyltransferase (GPAM)

References:
PMID 16678169, PMID 21173190, PMID 22409430, PMID 16460752, PMID 24549054, PMID 7772607, PMID 14702039, PMID 17974005